# Ascorbate and aldarate metabolism - Rhizobium leguminosarum bv. trifolii WSM2304
KEGG pathway rlt00053
Organism: Rhizobium leguminosarum bv. trifolii WSM2304 (Prokaryotes > Bacteria > Alphaproteobacteria > Rhizobium)
Derived from the reference map by orthology, which does not show that the pathway is active here.
Only part of this genome's gene assignments is listed here.
Class: Metabolism > Carbohydrate metabolism

UDP-GlcA/GalA biosynthesis, UDP-Glc => UDP-GlcA => UDP-GalA (module M00999, complete in this genome):
1. UDP-glucose => UDP-glucuronate. UDP-glucose + H2O + 2 NAD+ <=> UDP-glucuronate + 2 NADH + 2 H+ (R00286, EC 1.1.1.22). Catalysed by UDPglucose 6-dehydrogenase: Rleg2_2987.
2. UDP-glucuronate <=> UDP-D-galacturonate (R01385, EC 5.1.3.6). Catalysed by UDP-glucuronate 4-epimerase: Rleg2_2997.

Further reactions:
  L-Gulonate <=> L-Gulono-1,4-lactone. L-Gulono-1,4-lactone + H2O <=> L-Gulonate (R02933, EC 3.1.1.17). Catalysed by gluconolactonase: Rleg2_3486, Rleg2_4507, Rleg2_5734.
  L-Galactose => L-Galactono-1,4-lactone. L-Galactose + NAD+ <=> L-Galactono-1,4-lactone + NADH + H+ (R07675, EC 1.1.1.122). Catalysed by D-threo-aldose 1-dehydrogenase: Rleg2_0153.
  D-Glucuronolactone <=> D-Glucarate. D-Glucuronolactone + NAD+ + 2 H2O <=> D-Glucarate + NADH + H+ (R02957, EC 1.2.1.3). Catalysed by aldehyde dehydrogenase (NAD+): Rleg2_4420, Rleg2_4997, Rleg2_5299, Rleg2_6310.
  5-Dehydro-4-deoxy-D-glucarate <=> 2,5-Dioxopentanoate. 5-Dehydro-4-deoxy-D-glucarate <=> 2,5-Dioxopentanoate + H2O + CO2 (R02279, EC 4.2.1.41). Catalysed by 5-dehydro-4-deoxyglucarate dehydratase: Rleg2_1689.
  2,5-Dioxopentanoate <=> 2-Oxoglutarate. 2,5-Dioxopentanoate + NADP+ + H2O <=> 2-Oxoglutarate + NADPH + H+ (R00264, EC 1.2.1.26, 1.2.1.3). Catalysed by aldehyde dehydrogenase (NAD+): Rleg2_4420, Rleg2_4997, Rleg2_5299, Rleg2_6310; 2,5-dioxopentanoate dehydrogenase: Rleg2_5410.
  D-Galacturonate => D-Galactaro-1,5-lactone. D-Galacturonate + NAD+ <=> D-Galactaro-1,5-lactone + NADH + H+ (R10841, EC 1.1.1.203). Catalysed by uronate dehydrogenase: Rleg2_5445.
  L-Arabinonate <=> 2-Dehydro-3-deoxy-L-arabinonate. L-Arabinonate <=> 2-Dehydro-3-deoxy-L-arabinonate + H2O (R02522, EC 4.2.1.25). Catalysed by L-arabonate dehydrase: Rleg2_2909.
  D-Galactarate <=> 5-Dehydro-4-deoxy-D-glucarate. D-Galactarate <=> 5-Dehydro-4-deoxy-D-glucarate + H2O (R05608, EC 4.2.1.42). Catalysed by L-talarate/galactarate dehydratase: Rleg2_5408.

Modules complete in this genome:
  UDP-GlcA/GalA biosynthesis, UDP-Glc => UDP-GlcA => UDP-GalA (M00999)
